Organism: Homo sapiens
Category: Metabolic

Reactions:
1. NADH + Dihydroxyacetone phosphate + Hydrogen Ion => NAD + Glycerol 3-phosphate; catalyst: Glycerol-3-phosphate dehydrogenase [NAD(+)], cytoplasmic (GPD1)
2. Docosanoyl-CoA + Glycerol 3-phosphate => Coenzyme A + LPA(22:0/0:0); catalyst: Glycerol-3-phosphate acyltransferase 1, mitochondrial (GPAM)
3. Dihomo-gamma-Linolenoyl-CoA + LPA(22:0/0:0) => Coenzyme A + PA(22:0/20:3(8Z,11Z,14Z)); catalyst: 1-acyl-sn-glycerol-3-phosphate acyltransferase alpha (AGPAT1)
4. Water + PA(22:0/20:3(8Z,11Z,14Z)) => DG(22:0/20:3(8Z,11Z,14Z)/0:0) + Phosphate; catalyst: Phosphatidate phosphatase LPIN1 (LPIN1)
5. Linoleoyl-CoA + DG(22:0/20:3(8Z,11Z,14Z)/0:0) => Coenzyme A + TG(22:0/20:3(8Z,11Z,14Z)/18:2(9Z,12Z)); catalyst: Diacylglycerol O-acyltransferase 1 (DGAT1)

Linked pathways:
Glycolysis via Dihydroxyacetone phosphate

Proteins:
Glycerol-3-phosphate acyltransferase 1, mitochondrial (GPAM, Q9HCL2); Glycerol-3-phosphate dehydrogenase [NAD(+)], cytoplasmic (GPD1, P21695); 1-acyl-sn-glycerol-3-phosphate acyltransferase alpha (AGPAT1, Q99943); Diacylglycerol O-acyltransferase 1 (DGAT1, O75907); Phosphatidate phosphatase LPIN1 (LPIN1, Q14693)

Metabolites:
Coenzyme A; DG(22:0/20:3(8Z,11Z,14Z)/0:0); Dihomo-gamma-Linolenoyl-CoA; Dihydroxyacetone phosphate; Docosanoyl-CoA; Glycerol 3-phosphate; Hydrogen Ion; LPA(22:0/0:0); Linoleoyl-CoA; NAD; NADH; PA(22:0/20:3(8Z,11Z,14Z)); Phosphate; TG(22:0/20:3(8Z,11Z,14Z)/18:2(9Z,12Z)); Water

Description:
A triglyceride (TG, triacylglycerol, TAG, or triacylglyceride) is an ester derived from glycerol and three fatty acids. Triglycerides are the main constituents of body fat in humans and other animals, as well as vegetable fat. They are also present in the blood to enable the bidirectional transference of adipose fat and blood glucose from the liver, and are a major component of human skin oils. (Wikipedia) De novo biosynthesis of triglycerides is also known as the phosphatidic acid pathway, and it is mainly associated with the liver and adipose tissue. All membrane-localized enzymes are coloured dark green in the image. First, dihydroxyacetone phosphate (or glycerone phosphate) from glycolysis is used by the cytosolic enzyme glycerol-3-phosphate dehydrogenase [NAD(+)] to synthesize sn-glycerol 3-phosphate. Second, the mitochondrial outer membrane enzyme glycerol-3-phosphate acyltransferase esterifies an acyl-group to the sn-1 position of sn-glycerol 3-phosphate to form 1-acyl-sn-glycerol 3-phosphate (lysophosphatidic acid or LPA). The next three steps are localized to the endoplasmic reticulum membrane. The enzyme 1-acyl-sn-glycerol-3-phosphate acyltransferase converts LPA into phosphatidic acid (1,2-diacyl-sn-glycerol 3-phosphate) by esterifying an acyl-group to the sn-2 position of the glycerol backbone. Next, magnesium-dependent phosphatidate phosphatase catalyzes the conversion of phosphatidic acid into diacylglycerol. Last, the enzyme diacylglycerol O-acyltransferase synthesizes triacylglycerol from diacylglycerol and a fatty acyl-CoA.

References:
PMID 18238778, PMID 21873652, PMID 16214399, PMID 8944226, PMID 24549054, PMID 7772607, PMID 14702039, PMID 17974005

Pathway: De Novo Triacylglycerol Biosynthesis TG(22:0/20:3(8Z,11Z,14Z)/18:2(9Z,12Z)) (SMP0036239, PW037141)